iMS837_modified (MSBIDynamics/SE7942_beta_hydroxyaspartate_GEM): Murein Recycling
Organism: Synechococcus elongatus PCC 7942 = FACHB-805
32 reactions and 21 genes.
The model file names no subsystems; reactions are grouped by the subsystem or pathway that their identifiers have in BiGG, VMH, KEGG or MetaCyc, so a group may be only a fragment of its pathway.

1. Murein D,D-endopeptidase (murein3px4p) (periplasm)
   H2O + Two disacharide linked murein units, tripeptide crosslinked tetrapeptide (A2pm->D-ala) (middle of chain) -> Two linked disacharide tetrapeptide and tripeptide murein units (uncrosslinked, middle of chain)  (periplasm)
   Genes: Synpcc7942_0138 or Synpcc7942_0344 or Synpcc7942_1934

2. Murein lytic transglycosylase (murein4p3p) (periplasm)
   Two linked disacharide tetrapeptide and tripeptide murein units (uncrosslinked, middle of chain) + H+ -> N-Acetyl-D-glucosamine(anhydrous)N-Acetylmuramyl-tripeptide + N-Acetyl-D-glucosamine(anhydrous)N-Acetylmuramyl-tetrapeptide  (periplasm)
   Genes: Synpcc7942_0392

3. N-Acetyl-D-glucosamine(anhydrous)N-Acetylmuramyl-tripeptide amidase (periplasm)
   N-Acetyl-D-glucosamine(anhydrous)N-Acetylmuramyl-tripeptide + H2O -> L-alanine-D-glutamate-meso-2,6-diaminoheptanedioate + N-Acetyl-D-glucosamine(anhydrous)N-Acetylmuramic acid  (periplasm)
   Genes: Synpcc7942_2134

4. GlcNAc-anhMurNAc transport in via proton symport (periplasm)
   N-Acetyl-D-glucosamine(anhydrous)N-Acetylmuramic acid [periplasm] + H+ [periplasm] -> N-Acetyl-D-glucosamine(anhydrous)N-Acetylmuramic acid [cytosol] + H+ [cytosol]

5. N-Acetyl-D-glucosamine(anhydrous)N-Acetylmuramyl beta -1,4-N-acetylglucosaminidase
   N-Acetyl-D-glucosamine(anhydrous)N-Acetylmuramic acid + H2O -> N-Acetyl-D-glucosamine + 1,6-anhydrous-N-Acetylmuramate  (cytosol)
   Genes: Synpcc7942_0354

6. N-acetylglucosamine kinase, EC 2.7.1.59
   N-Acetyl-D-glucosamine + ATP -> N-Acetyl-D-glucosamine 6-phosphate + ADP + H+  (cytosol)
   Genes: Synpcc7942_2111

7. 1,6-anhydrous-N-Acetylmuramate kinase
   1,6-anhydrous-N-Acetylmuramate + ATP + H2O -> N-acetylmuramate 6-phosphate + ADP + H+  (cytosol)
   Genes: Synpcc7942_1093

8. N-Acetyl-D-glucosamine(anhydrous)N-Acetylmuramyl-tetrapeptide amidase (periplasm)
   N-Acetyl-D-glucosamine(anhydrous)N-Acetylmuramyl-tetrapeptide + H2O -> L-alanine-D-glutamate-meso-2,6-diaminoheptanedioate-D-alanine + N-Acetyl-D-glucosamine(anhydrous)N-Acetylmuramic acid + H+  (periplasm)
   Genes: Synpcc7942_2134

9. Tetrapeptide (LalaDgluMdapDala) transport via ABC system (periplasm)
   L-alanine-D-glutamate-meso-2,6-diaminoheptanedioate-D-alanine [periplasm] + ATP [cytosol] + H2O [cytosol] -> L-alanine-D-glutamate-meso-2,6-diaminoheptanedioate-D-alanine [cytosol] + ADP [cytosol] + H+ [cytosol] + Orthophosphate [cytosol]
   Genes: Synpcc7942_2236 and Synpcc7942_0822 and Synpcc7942_1169 and Synpcc7942_0445 and Synpcc7942_0821 and Synpcc7942_1305

10. Tetrapeptide L,D-carboxypeptidase
   L-alanine-D-glutamate-meso-2,6-diaminoheptanedioate-D-alanine + H2O -> L-alanine-D-glutamate-meso-2,6-diaminoheptanedioate + D-Alanine  (cytosol)
   Genes: Synpcc7942_1963

11. L-alanyl-gamma-D-glutamyl-meso-diaminopimelate hydrolase
   L-alanine-D-glutamate-meso-2,6-diaminoheptanedioate + H2O -> meso-2,6-Diaminoheptanedioate + L-alanine-D-glutamate  (cytosol)
   Genes: Synpcc7942_1581

12. L-alanyl-gamma-glutamate epimerase, EC 5.1.1.20
   L-alanine-D-glutamate <-> L-alanine-L-glutamate  (cytosol)
   Genes: Synpcc7942_2373

13. L-alanyl-gamma-L-glutamate peptidase, EC 3.4.13.18
   L-alanine-L-glutamate + H2O -> L-Alanine + L-Glutamate  (cytosol)
   Genes: Synpcc7942_1971

14. UDP-N-acetylmuramate:L-alanyl-gamma-D-glutamyl-meso-diaminopimelate ligase
   L-alanine-D-glutamate-meso-2,6-diaminoheptanedioate + ATP + UDP-N-acetylmuramate -> ADP + H+ + Orthophosphate + UDP-N-acetylmuramoyl-L-alanyl-D-gamma-glutamyl-meso-2,6-diaminopimelate  (cytosol)
   Genes: Synpcc7942_1741

15. UDP-N-acetylmuramate:L-alanyl-gamma-D-glutamyl-meso-diaminopimelate-D-alanine ligase
   L-alanine-D-glutamate-meso-2,6-diaminoheptanedioate-D-alanine + ATP + UDP-N-acetylmuramate -> ADP + H+ + Orthophosphate + UDP-N-acetylmuramoyl-L-alanyl-D-gamma-glutamyl-meso-2,6-diaminopimelate-D-alanine  (cytosol)
   Genes: Synpcc7942_1741

16. UDP-N-acetylmuramoyl-L-alanyl-D-gamma-glutamyl-meso-2,6-diaminopimelate-D-alanine L,D-carboxypeptidase
   H2O + UDP-N-acetylmuramoyl-L-alanyl-D-gamma-glutamyl-meso-2,6-diaminopimelate-D-alanine -> D-Alanine + UDP-N-acetylmuramoyl-L-alanyl-D-gamma-glutamyl-meso-2,6-diaminopimelate  (cytosol)
   Genes: Synpcc7942_1963

17. GlcNAc-anhMurNAc tetrapeptide transport in via proton symport (periplasm)
   N-Acetyl-D-glucosamine(anhydrous)N-Acetylmuramyl-tetrapeptide [periplasm] + H+ [periplasm] -> N-Acetyl-D-glucosamine(anhydrous)N-Acetylmuramyl-tetrapeptide [cytosol] + H+ [cytosol]

18. N-Acetyl-D-glucosamine(anhydrous)N-Acetylmuramyl-tetrapeptide amidase
   N-Acetyl-D-glucosamine(anhydrous)N-Acetylmuramyl-tetrapeptide + H2O -> L-alanine-D-glutamate-meso-2,6-diaminoheptanedioate-D-alanine + N-Acetyl-D-glucosamine(anhydrous)N-Acetylmuramic acid + H+  (cytosol)
   Genes: Synpcc7942_2360

19. N-Acetyl-D-glucosamine(anhydrous)N-Acetylmuramyl-tetrapeptide L,D-carboxypeptidase
   N-Acetyl-D-glucosamine(anhydrous)N-Acetylmuramyl-tetrapeptide + H2O -> D-Alanine + N-Acetyl-D-glucosamine(anhydrous)N-Acetylmuramyl-tripeptide + H+  (cytosol)
   Genes: Synpcc7942_1963

20. N-Acetyl-D-glucosamine(anhydrous)N-Acetylmuramyl-tripeptide beta -1,4-N-acetylglucosaminidase
   N-Acetyl-D-glucosamine(anhydrous)N-Acetylmuramyl-tripeptide + H2O + 2 H+ -> N-Acetyl-D-glucosamine + 1,6-anhydrous-N-Acetylmuramyl-tripeptide  (cytosol)
   Genes: Synpcc7942_0354

21. Anhydrous-N-Acetylmuramyl-tripeptide amidase
   1,6-anhydrous-N-Acetylmuramyl-tripeptide + H2O -> L-alanine-D-glutamate-meso-2,6-diaminoheptanedioate + 1,6-anhydrous-N-Acetylmuramate + 2 H+  (cytosol)
   Genes: Synpcc7942_2360

22. N-Acetyl-D-glucosamine(anhydrous)N-Acetylmuramyl-tetrapeptide beta -1,4-N-acetylglucosaminidase
   N-Acetyl-D-glucosamine(anhydrous)N-Acetylmuramyl-tetrapeptide + H2O + H+ -> N-Acetyl-D-glucosamine + 1,6-anhydrous-N-Acetylmuramyl-tetrapeptide  (cytosol)
   Genes: Synpcc7942_0354

23. Anhydrous-N-Acetylmuramyl-tetrapeptide L,D-carboxypeptidase
   1,6-anhydrous-N-Acetylmuramyl-tetrapeptide + H2O -> D-Alanine + 1,6-anhydrous-N-Acetylmuramyl-tripeptide  (cytosol)
   Genes: Synpcc7942_1963

24. Anhydrous-N-Acetylmuramyl-tetrapeptide amidase
   1,6-anhydrous-N-Acetylmuramyl-tetrapeptide + H2O -> L-alanine-D-glutamate-meso-2,6-diaminoheptanedioate-D-alanine + 1,6-anhydrous-N-Acetylmuramate + 2 H+  (cytosol)
   Genes: Synpcc7942_2360

25. Murein D,D-endopeptidase (murein5px4p) (periplasm)
   H2O + Two disacharide linked murein units, pentapeptide crosslinked tetrapeptide (A2pm->D-ala) (middle of chain) -> Two linked disacharide pentapeptide and tetrapeptide murein units (uncrosslinked, middle of chain)  (periplasm)
   Genes: Synpcc7942_0138 or Synpcc7942_0344 or Synpcc7942_1934

26. Murein D,D-endopeptidase (murein4px4px4p) (periplasm)
   H2O + Three disacharide linked murein units (tetrapeptide crosslinked tetrapeptide (A2pm->D-ala) & tetrapeptide corsslinked tetrapeptide (A2pm->D-ala)) (middle of chain) -> Three disacharide linked murein units (tetrapeptide crosslinked tetrapeptide (A2pm->D-ala), one uncrosslinked tetrapaptide) (middle of chain)  (periplasm)
   Genes: Synpcc7942_0138 or Synpcc7942_0344 or Synpcc7942_1934

27. Murein lytic transglycosylase (murein4px4p4p) (periplasm)
   Three disacharide linked murein units (tetrapeptide crosslinked tetrapeptide (A2pm->D-ala), one uncrosslinked tetrapaptide) (middle of chain) + H+ -> N-Acetyl-D-glucosamine(anhydrous)N-Acetylmuramyl-tetrapeptide + Two disacharide linked murein units, tetrapeptide corsslinked tetrapeptide (A2pm->D-ala) (middle of chain)  (periplasm)
   Genes: Synpcc7942_0392

28. Murein D,D-endopeptidase (murein4px4p) (periplasm)
   H2O + Two disacharide linked murein units, tetrapeptide corsslinked tetrapeptide (A2pm->D-ala) (middle of chain) -> Two linked disacharide tetrapeptide murein units (uncrosslinked, middle of chain)  (periplasm)
   Genes: Synpcc7942_0138 or Synpcc7942_0344 or Synpcc7942_1934

29. Murein lytic transglycosylase (murein4p4p) (periplasm)
   Two linked disacharide tetrapeptide murein units (uncrosslinked, middle of chain) + 2 H+ -> 2 N-Acetyl-D-glucosamine(anhydrous)N-Acetylmuramyl-tetrapeptide  (periplasm)
   Genes: Synpcc7942_0392

30. Murein lytic transglycosylase (murein3p3p) (periplasm)
   Two linked disacharide tripeptide murein units (uncrosslinked, middle of chain) -> 2 N-Acetyl-D-glucosamine(anhydrous)N-Acetylmuramyl-tripeptide  (periplasm)
   Genes: Synpcc7942_0392

31. D-alanine-D-alanine dipeptidase, EC 3.4.13.22
   D-Alanyl-D-alanine + H2O -> 2 D-Alanine  (cytosol)
   Genes: Synpcc7942_0432

32. D-alanine transport back into the cytoplasm
   D-Alanine [periplasm] + ATP [cytosol] + H2O [cytosol] -> ADP [cytosol] + D-Alanine [cytosol] + H+ [cytosol] + Orthophosphate [cytosol]
   Genes: Synpcc7942_2236 and Synpcc7942_0822 and Synpcc7942_1169 and Synpcc7942_0445 and Synpcc7942_0821 and Synpcc7942_1305

Genes: Synpcc7942_0138, Synpcc7942_0344, Synpcc7942_1934, Synpcc7942_0392, Synpcc7942_2360, Synpcc7942_2134, Synpcc7942_1963, Synpcc7942_0354, Synpcc7942_1581, Synpcc7942_1741, Synpcc7942_2373, Synpcc7942_1971, Synpcc7942_2236, Synpcc7942_0822, Synpcc7942_1169, Synpcc7942_0445, Synpcc7942_0821, Synpcc7942_1305, Synpcc7942_0432, Synpcc7942_2111, Synpcc7942_1093